filtered-Reactions.tbl (DriesClose/Validation-PaRMMoSaHN): ubiquinol-8 biosynthesis (prokaryotic)
Organism: an organism or community that the file does not name
4 reactions and 1 gene.

1. rxn03391 (rxn03391_c0), EC 2.1.1.201
   S-Adenosyl-L-methionine + 2-Hexaprenyl-6-methoxy-1,4-benzoquinone → H+ + S-Adenosyl-homocysteine + 2-Hexaprenyl-3-methyl-6-methoxy-1,4-benzoquinone  (cytosol)
   Genes: MAHDIM_09405

2. rxn03397_c0, EC 2.1.1.201
   S-Adenosyl-L-methionine + 2-Octaprenyl-6-methoxy-1,4-benzoquinone → H+ + S-Adenosyl-homocysteine + 2-Octaprenyl-3-methyl-6-methoxy-1,4-benzoquinone  (cytosol)
   Genes: MAHDIM_09405

3. 2-Octaprenyl-6-methoxy-benzoquinol methylase (rxn09039_c0), EC 2.1.1.201
   S-Adenosyl-L-methionine + 2-Octaprenyl-6-methoxy-1,4-benzoquinol → H+ + S-Adenosyl-homocysteine + 2-Octaprenyl3-methyl-6-methoxy- 1,4-benzoquinol  (cytosol)
   Genes: MAHDIM_09405

4. R08774 (rxn15783_c0), EC 2.1.1.201
   S-Adenosyl-L-methionine + 2-Polyprenyl-6-methoxy-1,4-benzoquinone → H+ + S-Adenosyl-homocysteine + 2-Polyprenyl-3-methyl-6-methoxy-1,4-benzoquinone  (cytosol)
   Genes: MAHDIM_09405